Adenosylcobalamin Salvage from Cobinamide (SMP0454946)

Organism: Prevotella conceptionensis 9403948
Category: Metabolite Pathway / Metabolic
Propagated by homology from SMP0001898

Description
Cobinamide is incorporated from the extracellular space through a transport system into the cytosol. Once inside the cytosol, cobinamide interacts with ATP through a cobinamide adenosyl transferase resulting in the release of a triphosphate and an adenosylcobinamide. The latter compound is then phosphorylated through an ATP-dependent cobinamide kinase resulting in the release of ADP, a hydrogen ion and adenosyl-cobinamide phosphate. This last compound then interacts with GTP and a hydrogen ion through a cobinamide-P guanylyltransferase resulting in the release of a pyrophosphate and an adenosylcobinamide-GDP. A dimethylbenzimidazole interacts with a nicotinate D-ribonucleotide through a nicotinate-nucleotide dimethylbenzumidazole phosphoribosyltransferase resulting in the release of a nicotinate, a hydrogen ion and an alpha-ribazole 5' phosphate. The adenosylcobinamide-GDP and the alpha-ribazole 5' phosphate interact together through a cobalamin 5' phosphate synthase resulting in the release of a hydrogen ion, a GMP and Adenosylcobalamin 5'-phosphate. The latter compound then interacts with a water molecule through an adenosylcbalamin 5' phosphate phosphatase resulting in the release of a phosphate and a coenzyme B12. Likewise a cobalamin molecule can interact with ATP through a cobalamin adenosyltransferase resulting in the release of a triphosphate and a coenzyme B12